Lysine Biosynthesis DAP Pathway in Shewanella amazonensis SB2B
Subsystem of Shewanella_amazonensis_SB2B_SEED_model (yw595/SEED), a genome-scale metabolic model of Shewanella amazonensis SB2B. It holds 7 reactions and 8 genes.

- Pyruvate + L-Aspartate4-semialdehyde => 2 H2O + H+ + Dihydrodipicolinate in the cytosol. L-Aspartate-4-semialdehyde hydro-lyase (adding pyruvate and (EC 4.2.1.52), encoded by peg.1795.
- NADP + tetrahydrodipicolinate <=> NADPH + H+ + Dihydrodipicolinate in the cytosol. 2,3,4,5-Tetrahydrodipicolinate:NADP+ oxidoreductase (EC 1.3.1.26), encoded by peg.2345.
- H2O + N-Succinyl-L-2,6-diaminopimelate <=> Succinate + LL-2,6-Diaminopimelate in the cytosol. N-Succinyl-LL-2,6-diaminoheptanedioate amidohydrolase (EC 3.5.1.18), encoded by peg.1556.
- LL-2,6-Diaminopimelate <=> meso-2,6-Diaminopimelate in the cytosol. LL-2,6-Diaminoheptanedioate 2-epimerase (EC 5.1.1.7), encoded by peg.3061.
- H+ + meso-2,6-Diaminopimelate => CO2 + L-Lysine in the cytosol. meso-2,6-Diaminoheptanedioate carboxy-lyase (EC 4.1.1.20), encoded by peg.3062.
- H2O + Succinyl-CoA + tetrahydrodipicolinate <=> CoA + N-Succinyl-L-2-amino-6-oxopimelate in the cytosol. Succinyl-CoA:2,3,4,5-tetrahydropyridine-2,6-dicarboxylate (EC 2.3.1.117), encoded by peg.1068.
- 2-Oxoglutarate + N-Succinyl-L-2,6-diaminopimelate <=> L-Glutamate + N-Succinyl-L-2-amino-6-oxopimelate in the cytosol. N-Succinyl-L-2,6-diaminoheptanedioate:2-ocoglytarate (EC 2.6.1.17), encoded by (peg.1539) or (peg.2828).